AGORA2 Porphyromonas gingivalis ATCC 33277: Fatty acid synthesis
Organism: Porphyromonas gingivalis ATCC 33277
122 reactions and 10 genes.
Reactions are grouped by the subsystem they have in other AGORA2 strains.

- 10-methyl-undecanoyl-ACP + proton + Malonyl-[acyl-carrier protein] → 12-methyl-3-oxo-tridecanoyl-ACP + acyl carrier protein + Carbon dioxide in the cytoplasm. 10-methyl-undecanoyl-ACPmalonyl-[acyl-carrier-protein] C-acyltransferase (decarboxylating) (EC 2.3.1.41), encoded by CF001_RS10945 and CF001_RS18875.
- 12-methyl-3-oxo-tridecanoyl-ACP + proton + Nicotinamide adenine dinucleotide phosphate - reduced ⇌ 12-methyl-3-hydroxy-tridecanoyl-ACP + Nicotinamide adenine dinucleotide phosphate in the cytoplasm. 12-methyl-3-oxo-tridecanoyl-ACPNADP+ oxidoreductase (EC 1.1.1.100), encoded by CF001_RS17190.
- 12-methyl-tridecanoyl-ACP + proton + Malonyl-[acyl-carrier protein] → 14-methyl-3-oxo-pentadecanoyl-ACP + acyl carrier protein + Carbon dioxide in the cytoplasm. 12-methyl-tridecanoyl-ACPmalonyl-[acyl-carrier-protein] C-acyltransferase (decarboxylating) (EC 2.3.1.41), encoded by CF001_RS10945 and CF001_RS18875.
- 14-methyl-3-oxo-pentadecanoyl-ACP + proton + Nicotinamide adenine dinucleotide phosphate - reduced ⇌ 14-methyl-3-hydroxy-pentadecanoyl-ACP + Nicotinamide adenine dinucleotide phosphate in the cytoplasm. 14-methyl-3-oxo-pentadecanoyl-ACPNADP+ oxidoreductase (EC 1.1.1.100), encoded by CF001_RS17190.
- 2-methylpropionyl-ACP,isobutyryl-ACP + proton + Malonyl-[acyl-carrier protein] → 4-methyl-3-oxo-pentanoyl-ACP + acyl carrier protein + Carbon dioxide in the cytoplasm. 2-methylpropionyl-ACPmalonyl-[acyl-carrier-protein] C-acyltransferase (decarboxylating) (EC 2.3.1.41), encoded by CF001_RS18875 and CF001_RS10945.
- 4-methyl-3-oxo-pentanoyl-ACP + proton + Nicotinamide adenine dinucleotide phosphate - reduced ⇌ 4-methyl-3-hydroxy-pentanoyl-ACP + Nicotinamide adenine dinucleotide phosphate in the cytoplasm. 4-methyl-3-oxo-pentanoyl-ACPNADP+ oxidoreductase (EC 1.1.1.100), encoded by CF001_RS17190.
- 3-methylbutanoyl-ACP,isovaleryl-ACP + proton + Malonyl-[acyl-carrier protein] → 5-methyl-3-oxo-hexanoyl-ACP + acyl carrier protein + Carbon dioxide in the cytoplasm. 3-methylbutanoyl-ACPmalonyl-[acyl-carrier-protein] C-acyltransferase (decarboxylating) (EC 2.3.1.41), encoded by CF001_RS18875 and CF001_RS10945.
- 5-methyl-3-oxo-hexanoyl-ACP + proton + Nicotinamide adenine dinucleotide phosphate - reduced ⇌ 5-methyl-3-hydroxy-hexanoyl-ACP + Nicotinamide adenine dinucleotide phosphate in the cytoplasm. 5-methyl-3-oxo-hexanoyl-ACPNADP+ oxidoreductase (EC 1.1.1.100), encoded by CF001_RS17190.
- 5-methyl-3-hydroxy-hexanoyl-ACP → 5-methyl-trans-hex-2-enoyl-ACP + Water in the cytoplasm. 5-methyl-3-hydroxy-hexanoyl-ACP hydro-lyase (EC 4.2.1.59), no gene assigned.
- 5-methyl-trans-hex-2-enoyl-ACP + proton + Nicotinamide adenine dinucleotide phosphate - reduced → 5-methyl-hexanoyl-ACP + Nicotinamide adenine dinucleotide phosphate in the cytoplasm. 5mthex2eACP[c][e]:nad[c]P+ oxidoreductase (A-specific) (EC 1.3.1.10), no gene assigned.
- 5-methyl-hexanoyl-ACP + proton + Malonyl-[acyl-carrier protein] → 7-methyl-3-oxo-octanoyl-ACP + acyl carrier protein + Carbon dioxide in the cytoplasm. 5-methyl-hexanoyl-ACPmalonyl-[acyl-carrier-protein] C-acyltransferase (decarboxylating) (EC 2.3.1.41), encoded by CF001_RS10945 and CF001_RS18875.
- 7-methyl-3-oxo-octanoyl-ACP + proton + Nicotinamide adenine dinucleotide phosphate - reduced ⇌ 7-methyl-3-hydroxy-octanoyl-ACP + Nicotinamide adenine dinucleotide phosphate in the cytoplasm. 7-methyl-3-oxo-octanoyl-ACPNADP+ oxidoreductase (EC 1.1.1.100), encoded by CF001_RS17190.
- 7-methyl-3-hydroxy-octanoyl-ACP → 7-methyl-trans-oct-2-enoyl-ACP + Water in the cytoplasm. 7-methyl-3-hydroxy-octanoyl-ACP hydro-lyase (EC 4.2.1.59), no gene assigned.
- 7-methyl-trans-oct-2-enoyl-ACP + proton + Nicotinamide adenine dinucleotide phosphate - reduced → 7-methyl-octanoyl-ACP + Nicotinamide adenine dinucleotide phosphate in the cytoplasm. 7mtoct2eACP[c][e]:nad[c]P+ oxidoreductase (A-specific) (EC 1.3.1.10), no gene assigned.
- 7-methyl-octanoyl-ACP + proton + Malonyl-[acyl-carrier protein] → 9-methyl-3-oxo-decanoyl-ACP + acyl carrier protein + Carbon dioxide in the cytoplasm. 7-methyl-octanoyl-ACPmalonyl-[acyl-carrier-protein] C-acyltransferase (decarboxylating) (EC 2.3.1.41), encoded by CF001_RS18875 and CF001_RS10945.
- 9-methyl-3-oxo-decanoyl-ACP + proton + Nicotinamide adenine dinucleotide phosphate - reduced ⇌ 9-methyl-3-hydroxy-decanoyl-ACP + Nicotinamide adenine dinucleotide phosphate in the cytoplasm. 9-methyl-3-oxo-decanoyl-ACPNADP+ oxidoreductase (EC 1.1.1.100), encoded by CF001_RS17190.
- 9-methyl-3-hydroxy-decanoyl-ACP → 9-methyl-trans-dec-2-enoyl-ACP + Water in the cytoplasm. 9-methyl-3-hydroxy-decanoyl-ACP hydro-lyase (EC 4.2.1.59), no gene assigned.
- 9-methyl-trans-dec-2-enoyl-ACP + proton + Nicotinamide adenine dinucleotide - reduced → 9-methyl-decanoyl-ACP + Nicotinamide adenine dinucleotide in the cytoplasm. 9-methyl-trans-dec-2-enoyl-ACPNAD+ oxidoreductase (A-specific) (EC 1.3.1.9), no gene assigned.
- 9-methyl-decanoyl-ACP + proton + Malonyl-[acyl-carrier protein] → 11-methyl-3-oxo-dodecanoyl-ACP + acyl carrier protein + Carbon dioxide in the cytoplasm. 9-methyl-decanoyl-ACPmalonyl-[acyl-carrier-protein] C-acyltransferase (decarboxylating) (EC 2.3.1.41), encoded by CF001_RS18875 and CF001_RS10945.
- 11-methyl-3-oxo-dodecanoyl-ACP + proton + Nicotinamide adenine dinucleotide phosphate - reduced ⇌ 11-methyl-3-hydroxy-dodecanoyl-ACP + Nicotinamide adenine dinucleotide phosphate in the cytoplasm. 11-methyl-3-oxo-dodecanoyl-ACPNADP+ oxidoreductase (EC 1.1.1.100), encoded by CF001_RS17190.
- 11-methyl-3-hydroxy-dodecanoyl-ACP → 11-methyl-trans-dodec-2-enoyl-ACP + Water in the cytoplasm. 11-methyl-3-hydroxy-dodecanoyl-ACP hydro-lyase (EC 4.2.1.59), no gene assigned.
- 11-methyl-trans-dodec-2-enoyl-ACP + proton + Nicotinamide adenine dinucleotide - reduced → 11-methyl-dodecanoyl-ACP + Nicotinamide adenine dinucleotide in the cytoplasm. 11-methyl-trans-dodec-2-enoyl-ACPNAD+ oxidoreductase (A-specific) (EC 1.3.1.9), no gene assigned.
- 11-methyl-dodecanoyl-ACP + proton + Malonyl-[acyl-carrier protein] → 13-methyl-3-oxo-tetra-decanoyl-ACP + acyl carrier protein + Carbon dioxide in the cytoplasm. 11-methyl-dodecanoyl-ACPmalonyl-[acyl-carrier-protein] C-acyltransferase (decarboxylating) (EC 2.3.1.41), encoded by CF001_RS10945 and CF001_RS18875.
- 13-methyl-3-oxo-tetra-decanoyl-ACP + proton + Nicotinamide adenine dinucleotide phosphate - reduced ⇌ 13-methyl-3-hydroxy-tetra-decanoyl-ACP + Nicotinamide adenine dinucleotide phosphate in the cytoplasm. 13-methyl-3-oxo-tetra-decanoyl-ACPNADP+ oxidoreductase (EC 1.1.1.100), encoded by CF001_RS17190.
- 13-methyl-3-hydroxy-tetra-decanoyl-ACP → 13-methyl-trans-tetra-dec-2-enoyl-ACP + Water in the cytoplasm. 13-methyl-3-hydroxy-tetra-decanoyl-ACP hydro-lyase (EC 4.2.1.59), no gene assigned.
- 13-methyl-trans-tetra-dec-2-enoyl-ACP + proton + Nicotinamide adenine dinucleotide - reduced → 13-methyl-tetra-decanoyl-ACP + Nicotinamide adenine dinucleotide in the cytoplasm. 13-methyl-trans-tetra-dec-2-enoyl-ACPNAD+ oxidoreductase (A-specific) (EC 1.3.1.9), no gene assigned.
- 13-methyl-tetra-decanoyl-ACP + proton + Malonyl-[acyl-carrier protein] → 15-methyl-3-oxo-hexa-decanoyl-ACP + acyl carrier protein + Carbon dioxide in the cytoplasm. 13-methyl-tetra-decanoyl-ACPmalonyl-[acyl-carrier-protein] C-acyltransferase (decarboxylating) (EC 2.3.1.41), encoded by CF001_RS10945 and CF001_RS18875.
- 15-methyl-3-oxo-hexa-decanoyl-ACP + proton + Nicotinamide adenine dinucleotide phosphate - reduced ⇌ 15-methyl-3-hydroxy-hexa-decanoyl-ACP + Nicotinamide adenine dinucleotide phosphate in the cytoplasm. 15-methyl-3-oxo-hexa-decanoyl-ACPNADP+ oxidoreductase (EC 1.1.1.100), encoded by CF001_RS17190.
- 15-methyl-3-hydroxy-hexa-decanoyl-ACP → 15-methyl-trans-hexa-dec-2-enoyl-ACP + Water in the cytoplasm. 15-methyl-3-hydroxy-hexa-decanoyl-ACP hydro-lyase (EC 4.2.1.59), no gene assigned.
- 15-methyl-trans-hexa-dec-2-enoyl-ACP + proton + Nicotinamide adenine dinucleotide phosphate - reduced → 15-methyl-hexa-decanoyl-ACP + Nicotinamide adenine dinucleotide phosphate in the cytoplasm. 15mtpalm2eACP[c][e]:nad[c]P+ oxidoreductase (A-specific) (EC 1.3.1.10), no gene assigned.
- 2-methylbutanoyl-ACP,2-methylbutyryl-ACP + proton + Malonyl-[acyl-carrier protein] → 4-methyl-3-oxo-hexanoyl-ACP + acyl carrier protein + Carbon dioxide in the cytoplasm. 4-methyl-3-oxo-hexanoyl-ACPmalonyl-[acyl-carrier-protein] C-acyltransferase (decarboxylating) (EC 2.3.1.41), encoded by CF001_RS18875 and CF001_RS10945.
- 4-methyl-3-oxo-hexanoyl-ACP + proton + Nicotinamide adenine dinucleotide phosphate - reduced ⇌ 4-methyl-3-hydroxy-hexanoyl-ACP + Nicotinamide adenine dinucleotide phosphate in the cytoplasm. 4-methyl-3-oxo-hexanoyl-ACPNADP+ oxidoreductase (EC 1.1.1.100), encoded by CF001_RS17190.
- 4-methyl-3-hydroxy-hexanoyl-ACP → 4-methyl-trans-hex-2-enoyl-ACP + Water in the cytoplasm. 4-methyl-3-hydroxy-hexanoyl-ACP hydro-lyase (EC 4.2.1.59), no gene assigned.
- 4-methyl-trans-hex-2-enoyl-ACP + proton + Nicotinamide adenine dinucleotide phosphate - reduced → 4-methyl-hexanoyl-ACP + Nicotinamide adenine dinucleotide phosphate in the cytoplasm. 4mthex2eACP[c][e]:nad[c]P+ oxidoreductase (A-specific) (EC 1.3.1.10), no gene assigned.
- 4-methyl-hexanoyl-ACP + proton + Malonyl-[acyl-carrier protein] → 6-methyl-3-oxo-octanoyl-ACP + acyl carrier protein + Carbon dioxide in the cytoplasm. 4-methyl-hexanoyl-ACPmalonyl-[acyl-carrier-protein] C-acyltransferase (decarboxylating) (EC 2.3.1.41), encoded by CF001_RS18875 and CF001_RS10945.
- 6-methyl-3-oxo-octanoyl-ACP + proton + Nicotinamide adenine dinucleotide phosphate - reduced ⇌ 6-methyl-3-hydroxy-octanoyl-ACP + Nicotinamide adenine dinucleotide phosphate in the cytoplasm. 6-methyl-3-oxo-octanoyl-ACPNADP+ oxidoreductase (EC 1.1.1.100), encoded by CF001_RS17190.
- 6-methyl-3-hydroxy-octanoyl-ACP → 6-methyl-trans-oct-2-enoyl-ACP + Water in the cytoplasm. 6-methyl-3-hydroxy-octanoyl-ACP hydro-lyase (EC 4.2.1.59), no gene assigned.
- 6-methyl-trans-oct-2-enoyl-ACP + proton + Nicotinamide adenine dinucleotide - reduced → 6-methyl-octanoyl-ACP + Nicotinamide adenine dinucleotide in the cytoplasm. 6-methyl-trans-oct-2-enoyl-ACPNAD+ oxidoreductase (A-specific) (EC 1.3.1.9), no gene assigned.
- 6-methyl-octanoyl-ACP + proton + Malonyl-[acyl-carrier protein] → 8-methyl-3-oxo-decanoyl-ACP + acyl carrier protein + Carbon dioxide in the cytoplasm. 6-methyl-octanoyl-ACPmalonyl-[acyl-carrier-protein] C-acyltransferase (decarboxylating) (EC 2.3.1.41), encoded by CF001_RS18875 and CF001_RS10945.
- 8-methyl-3-oxo-decanoyl-ACP + proton + Nicotinamide adenine dinucleotide phosphate - reduced ⇌ 8-methyl-3-hydroxy-decanoyl-ACP + Nicotinamide adenine dinucleotide phosphate in the cytoplasm. 8-methyl-3-oxo-decanoyl-ACPNADP+ oxidoreductase (EC 1.1.1.100), encoded by CF001_RS17190.
- 8-methyl-3-hydroxy-decanoyl-ACP → 8-methyl-trans-dec-2-enoyl-ACP + Water in the cytoplasm. 8-methyl-3-hydroxy-decanoyl-ACP hydro-lyase (EC 4.2.1.59), no gene assigned.
- 8-methyl-trans-dec-2-enoyl-ACP + proton + Nicotinamide adenine dinucleotide - reduced → 8-methyl-decanoyl-ACP + Nicotinamide adenine dinucleotide in the cytoplasm. 8-methyl-trans-dec-2-enoyl-ACPNAD+ oxidoreductase (A-specific) (EC 1.3.1.9), no gene assigned.
- 8-methyl-decanoyl-ACP + proton + Malonyl-[acyl-carrier protein] → 10-methyl-3-oxo-dodecanoyl-ACP + acyl carrier protein + Carbon dioxide in the cytoplasm. 8-methyl-decanoyl-ACPmalonyl-[acyl-carrier-protein] C-acyltransferase (decarboxylating) (EC 2.3.1.41), encoded by CF001_RS18875 and CF001_RS10945.
- 10-methyl-3-oxo-dodecanoyl-ACP + proton + Nicotinamide adenine dinucleotide phosphate - reduced ⇌ 10-methyl-3-hydroxy-dodecanoyl-ACP + Nicotinamide adenine dinucleotide phosphate in the cytoplasm. 10-methyl-3-oxo-dodecanoyl-ACPNADP+ oxidoreductase (EC 1.1.1.100), encoded by CF001_RS17190.
- 10-methyl-3-hydroxy-dodecanoyl-ACP → 10-methyl-trans-dodec-2-enoyl-ACP + Water in the cytoplasm. 10-methyl-3-hydroxy-dodecanoyl-ACP hydro-lyase (EC 4.2.1.59), no gene assigned.
- 10-methyl-trans-dodec-2-enoyl-ACP + proton + Nicotinamide adenine dinucleotide phosphate - reduced → 10-methyl-dodecanoyl-ACP + Nicotinamide adenine dinucleotide phosphate in the cytoplasm. 10mtddec2eACP[c][e]:nad[c]P+ oxidoreductase (A-specific) (EC 1.3.1.10), no gene assigned.
- 10-methyl-dodecanoyl-ACP + proton + Malonyl-[acyl-carrier protein] → 12-methyl-3-oxo-tetra-decanoyl-ACP + acyl carrier protein + Carbon dioxide in the cytoplasm. 10-methyl-dodecanoyl-ACPmalonyl-[acyl-carrier-protein] C-acyltransferase (decarboxylating) (EC 2.3.1.41), encoded by CF001_RS18875 and CF001_RS10945.
- 12-methyl-3-oxo-tetra-decanoyl-ACP + proton + Nicotinamide adenine dinucleotide phosphate - reduced ⇌ 12-methyl-3-hydroxy-tetra-decanoyl-ACP + Nicotinamide adenine dinucleotide phosphate in the cytoplasm. 12-methyl-3-oxo-tetra-decanoyl-ACPNADP+ oxidoreductase (EC 1.1.1.100), encoded by CF001_RS17190.
- 12-methyl-3-hydroxy-tetra-decanoyl-ACP → 12-methyl-trans-tetra-dec-2-enoyl-ACP + Water in the cytoplasm. 12-methyl-3-hydroxy-tetra-decanoyl-ACP hydro-lyase (EC 4.2.1.59), no gene assigned.
- 12-methyl-trans-tetra-dec-2-enoyl-ACP + proton + Nicotinamide adenine dinucleotide - reduced → 12-methyl-tetra-decanoyl-ACP + Nicotinamide adenine dinucleotide in the cytoplasm. 12-methyl-trans-tetra-dec-2-enoyl-ACPNAD+ oxidoreductase (A-specific) (EC 1.3.1.9), no gene assigned.
- 12-methyl-tetra-decanoyl-ACP + proton + Malonyl-[acyl-carrier protein] → 14-methyl-3-oxo-hexa-decanoyl-ACP + acyl carrier protein + Carbon dioxide in the cytoplasm. 12-methyl-tetra-decanoyl-ACPmalonyl-[acyl-carrier-protein] C-acyltransferase (decarboxylating) (EC 2.3.1.41), encoded by CF001_RS10945 and CF001_RS18875.
- 14-methyl-3-oxo-hexa-decanoyl-ACP + proton + Nicotinamide adenine dinucleotide phosphate - reduced ⇌ 14-methyl-3-hydroxy-hexa-decanoyl-ACP + Nicotinamide adenine dinucleotide phosphate in the cytoplasm. 14-methyl-3-oxo-hexa-decanoyl-ACPNADP+ oxidoreductase (EC 1.1.1.100), encoded by CF001_RS17190.
- 14-methyl-3-hydroxy-hexa-decanoyl-ACP → 14-methyl-trans-hexa-dec-2-enoyl-ACP + Water in the cytoplasm. 14-methyl-3-hydroxy-hexa-decanoyl-ACP hydro-lyase (EC 4.2.1.59), no gene assigned.
- 14-methyl-trans-hexa-dec-2-enoyl-ACP + proton + Nicotinamide adenine dinucleotide phosphate - reduced → 14-methyl-hexa-decanoyl-ACP + Nicotinamide adenine dinucleotide phosphate in the cytoplasm. 14mtpalm2eACP[c][e]:nad[c]P+ oxidoreductase (A-specific) (EC 1.3.1.10), no gene assigned.
- 4-methyl-pentanoyl-ACP + proton + Malonyl-[acyl-carrier protein] → 6-methyl-3-oxo-heptanoyl-ACP + acyl carrier protein + Carbon dioxide in the cytoplasm. 4-methyl-pentanoyl-ACPmalonyl-[acyl-carrier-protein] C-acyltransferase (decarboxylating) (EC 2.3.1.41), encoded by CF001_RS18875 and CF001_RS10945.
- 6-methyl-3-oxo-heptanoyl-ACP + proton + Nicotinamide adenine dinucleotide phosphate - reduced ⇌ 6-methyl-3-hydroxy-heptanoyl-ACP + Nicotinamide adenine dinucleotide phosphate in the cytoplasm. 6-methyl-3-oxo-heptanoyl-ACPNADP+ oxidoreductase (EC 1.1.1.100), encoded by CF001_RS17190.
- 6-methyl-heptanoyl-ACP + proton + Malonyl-[acyl-carrier protein] → 8-methyl-3-oxo-nonanoyl-ACP + acyl carrier protein + Carbon dioxide in the cytoplasm. 6-methyl-heptanoyl-ACPmalonyl-[acyl-carrier-protein] C-acyltransferase (decarboxylating) (EC 2.3.1.41), encoded by CF001_RS10945 and CF001_RS18875.
- 8-methyl-3-oxo-nonanoyl-ACP + proton + Nicotinamide adenine dinucleotide phosphate - reduced ⇌ 8-methyl-3-hydroxy-nonanoyl-ACP + Nicotinamide adenine dinucleotide phosphate in the cytoplasm. 8-methyl-3-oxo-nonanoyl-ACPNADP+ oxidoreductase (EC 1.1.1.100), encoded by CF001_RS17190.
- 8-methyl-nonanoyl-ACP + proton + Malonyl-[acyl-carrier protein] → 10-methyl-3-oxo-undecanoyl-ACP + acyl carrier protein + Carbon dioxide in the cytoplasm. 8-methyl-nonanoyl-ACPmalonyl-[acyl-carrier-protein] C-acyltransferase (decarboxylating) (EC 2.3.1.41), encoded by CF001_RS10945 and CF001_RS18875.
- 10-methyl-3-oxo-undecanoyl-ACP + proton + Nicotinamide adenine dinucleotide phosphate - reduced ⇌ 10-methyl-3-hydroxy-undecanoyl-ACP + Nicotinamide adenine dinucleotide phosphate in the cytoplasm. 10-methyl-3-oxo-undecanoyl-ACPNADP+ oxidoreductase (EC 1.1.1.100), encoded by CF001_RS17190.
- 2-Methylprop-2-enoyl-CoA + Water → (S)-3-Hydroxyisobutyryl-CoA in the cytoplasm. 3-hydroxyacyl-CoA dehydratase (3-hydroxyisobutyryl-CoA) (EC 4.2.1.17), encoded by PGN_RS05640.
- (R)-3-hydroxybutanoyl-CoA(4-) ⇌ crotonoyl-CoA(4-) + Water in the cytoplasm. 3-hydroxyacyl-CoA ((R)-3-hydroxybutanoyl-CoA) (EC 4.2.1.55), encoded by CF001_RS16090.
- (S)-3-hydroxybutanoyl-CoA(4-) ⇌ crotonoyl-CoA(4-) + Water in the cytoplasm. 3-hydroxyacyl-CoA dehydratase (3-hydroxybutanoyl-CoA) (EC 4.2.1.17), encoded by PGN_RS05640.
- 2-methylcrotonoyl-CoA(4-) + Water ⇌ (2S,3S)-3-hydroxy-2-methylbutanoyl-CoA(4-) in the cytoplasm. 2-Methylprop-2-enoyl-CoA (2-Methylbut-2-enoyl-CoA) (EC 4.2.1.17), encoded by PGN_RS05640.
- (2S,3S)-3-hydroxy-2-methylbutanoyl-CoA(4-) + Nicotinamide adenine dinucleotide ⇌ 2-methylacetoacetyl-CoA(4-) + proton + Nicotinamide adenine dinucleotide - reduced in the cytoplasm. 3-hydroxyacyl-CoA dehydrogenase (2-Methylacetoacetyl-CoA) (EC 1.1.1.35), encoded by (unknown gene and CF001_RS16095) or CF001_RS16095.
- ATP + Coenzyme A + tetradecanoate (n-C14:0) → AMP + Diphosphate + Tetradecanoyl-CoA (n-C14:0CoA) in the cytoplasm. Fatty-Acid- Coenzyme A Ligase (Tetradecanoate) (EC 6.2.1.3), encoded by PGN_RS08255 or CF001_RS19050 or CF001_RS16455.
- ATP + Coenzyme A + Hexadecanoate (n-C16:0) → AMP + Palmitoyl-CoA (n-C16:0CoA) + Diphosphate in the cytoplasm. C160 Fatty Acid Activation (EC 6.2.1.3), encoded by PGN_RS08255 or CF001_RS16455 or CF001_RS19050.
- ATP + Coenzyme A + Hexadecenoate (n-C16:1) ⇌ AMP + Hexadecenoyl-CoA (n-C16:1CoA) + Diphosphate in the cytoplasm. Fatty-Acid- Coenzyme A Ligase (Hexadecenoate), encoded by CF001_RS19050 or CF001_RS16455 or PGN_RS08255.
- ATP + Coenzyme A + octadecanoate (n-C18:0) → AMP + Diphosphate + Stearoyl-CoA (n-C18:0CoA) in the cytoplasm. C180 Fatty Acid Activation (EC 6.2.1.3), encoded by PGN_RS08255 or CF001_RS19050 or CF001_RS16455.
- ATP + Coenzyme A + octadecenoate (n-C18:1) → AMP + Octadecenoyl-CoA (n-C18:1CoA) + Diphosphate in the cytoplasm. C181 Fatty Acid Activation (EC 6.2.1.3), encoded by PGN_RS08255 or CF001_RS16455 or CF001_RS19050.
- ATP + Coenzyme A + Fatty acid (Anteiso-C15:0) ⇌ fa4coa,Anteiso-C15:0 CoA Anteisopentadecanoyl-CoA + AMP + Diphosphate in the cytoplasm. fatty-acid--CoA ligase (ANTEISO15) (EC 6.2.1.3), encoded by CF001_RS16455 or CF001_RS19050 or PGN_RS08255.
- ATP + Coenzyme A + Fatty acid (Anteiso-C17:0) ⇌ fa12coa,Anteiso-C17:0 CoA Anteisoheptadecanoyl-CoA + AMP + Diphosphate in the cytoplasm. fatty-acid--CoA ligase (ANTEISO17) (EC 6.2.1.3), encoded by CF001_RS19050 or CF001_RS16455 or PGN_RS08255.
- ATP + Coenzyme A + Fatty acid (Iso-C14:0) ⇌ AMP + fa1coa,Iso-C14:0 CoA Isotetradecanoyl-CoA + Diphosphate in the cytoplasm. fatty-acid--CoA ligase (ISO14) (EC 6.2.1.3), encoded by PGN_RS08255 or CF001_RS19050 or CF001_RS16455.
- ATP + Coenzyme A + Fatty acid (Iso-C15:0) ⇌ AMP + fa3coa,Iso-C15:0 CoA Isopentadecanoyl-CoA + Diphosphate in the cytoplasm. fatty-acid--CoA ligase (ISO15) (EC 6.2.1.3), encoded by PGN_RS08255 or CF001_RS19050 or CF001_RS16455.
- ATP + Coenzyme A + Fatty acid (iso-C16:0) ⇌ AMP + fa6coa,Iso-C16:0 CoA Isohexadecanoyl-CoA + Diphosphate in the cytoplasm. fatty-acid--CoA ligase (ISO16) (EC 6.2.1.3), encoded by PGN_RS08255 or CF001_RS16455 or CF001_RS19050.
- ATP + Coenzyme A + Fatty acid (Iso-C17:0) ⇌ AMP + fa11coa, Iso-C17:0 CoA Isoheptadecanoyl-CoA + Diphosphate in the cytoplasm. fatty-acid--CoA ligase (ISO17) (EC 6.2.1.3), encoded by PGN_RS08255 or CF001_RS19050 or CF001_RS16455.
- Acetoacetyl-CoA + proton + Nicotinamide adenine dinucleotide - reduced ⇌ (S)-3-hydroxybutanoyl-CoA(4-) + Nicotinamide adenine dinucleotide in the cytoplasm. 3-hydroxyacyl-CoA dehydrogenase (acetoacetyl-CoA) (EC 1.1.1.35), encoded by (CF001_RS16095 and unknown gene) or CF001_RS16095.
- 3-Oxohexanoyl-CoA + proton + Nicotinamide adenine dinucleotide - reduced ⇌ (S)-3-Hydroxyhexanoyl-CoA + Nicotinamide adenine dinucleotide in the cytoplasm. 3-hydroxyacyl-CoA dehydrogenase (3-oxohexanoyl-CoA) (EC 1.1.1.35), encoded by (unknown gene and CF001_RS16095) or CF001_RS16095.
- 3-Oxooctanoyl-CoA + proton + Nicotinamide adenine dinucleotide - reduced ⇌ (S)-3-Hydroxyoctanoyl-CoA + Nicotinamide adenine dinucleotide in the cytoplasm. 3-hydroxyacyl-CoA dehydrogenase (3-oxooctanoyl-CoA) (EC 1.1.1.35), encoded by (CF001_RS16095 and unknown gene) or CF001_RS16095.
- (S)-3-Hydroxyoctanoyl-CoA ⇌ Water + trans-Oct-2-enoyl-CoA in the cytoplasm. 3-hydroxyacyl-CoA dehydratase (3-hydroxyoctanoyl-CoA) (EC 4.2.1.17), encoded by PGN_RS05640.
- 3-Oxodecanoyl-CoA + proton + Nicotinamide adenine dinucleotide - reduced ⇌ (S)-3-Hydroxydecanoyl-CoA + Nicotinamide adenine dinucleotide in the cytoplasm. 3-hydroxyacyl-CoA dehydrogenase (3-oxodecanoyl-CoA) (EC 1.1.1.35), encoded by (unknown gene and CF001_RS16095) or CF001_RS16095.
- (S)-3-Hydroxydecanoyl-CoA ⇌ trans-Dec-2-enoyl-CoA + Water in the cytoplasm. 3-hydroxyacyl-CoA dehydratase (3-hydroxydecanoyl-CoA) (EC 4.2.1.17), encoded by PGN_RS05640.
- 3-Oxododecanoyl-CoA + proton + Nicotinamide adenine dinucleotide - reduced ⇌ (S)-3-Hydroxydodecanoyl-CoA + Nicotinamide adenine dinucleotide in the cytoplasm. 3-hydroxyacyl-CoA dehydrogenase (3-oxododecanoyl-CoA) (EC 1.1.1.35), encoded by (unknown gene and CF001_RS16095) or CF001_RS16095.
- (S)-3-Hydroxydodecanoyl-CoA ⇌ trans-Dodec-2-enoyl-CoA + Water in the cytoplasm. 3-hydroxyacyl-CoA dehydratase (3-hydroxydodecanoyl-CoA) (EC 4.2.1.17), encoded by PGN_RS05640.
- 3-Oxotetradecanoyl-CoA + proton + Nicotinamide adenine dinucleotide - reduced ⇌ (S)-3-Hydroxytetradecanoyl-CoA + Nicotinamide adenine dinucleotide in the cytoplasm. 3-hydroxyacyl-CoA dehydrogenase (3-oxotetradecanoyl-CoA) (EC 1.1.1.35), encoded by (CF001_RS16095 and unknown gene) or CF001_RS16095.
- (S)-3-Hydroxytetradecanoyl-CoA ⇌ Water + trans-Tetradec-2-enoyl-CoA in the cytoplasm. 3-hydroxyacyl-CoA dehydratase (3-hydroxytetradecanoyl-CoA) (EC 4.2.1.17), encoded by PGN_RS05640.
- 3-oxopalmitoyl-CoA(4-) + proton + Nicotinamide adenine dinucleotide - reduced ⇌ (S)-3-Hydroxyhexadecanoyl-CoA + Nicotinamide adenine dinucleotide in the cytoplasm. 3-hydroxyacyl-CoA dehydrogenase (3-oxohexadecanoyl-CoA) (EC 1.1.1.35), encoded by (CF001_RS16095 and unknown gene) or CF001_RS16095.
- (S)-3-Hydroxyhexadecanoyl-CoA ⇌ Water + trans-Hexadec-2-enoyl-CoA in the cytoplasm. 3-hydroxyacyl-CoA dehydratase (3-hydroxyhexadecanoyl-CoA) (EC 4.2.1.17), encoded by PGN_RS05640.
- (3S)-3-Hydroxyadipyl-CoA + Nicotinamide adenine dinucleotide → proton + Nicotinamide adenine dinucleotide - reduced + 3-Oxoadipyl-CoA in the cytoplasm. 3-hydroxyadipyl-CoA dehydrogenase (NADH) (EC 1.1.1.35), encoded by (CF001_RS16095 and unknown gene) or CF001_RS16095.
- Acetyl-ACP + proton + Malonyl-[acyl-carrier protein] → acyl carrier protein + Acetoacetyl-ACP + Carbon dioxide in the cytoplasm. beta-ketoacyl-ACP synthase (EC 2.3.1.41), encoded by CF001_RS18875 and CF001_RS10945.
- Acetoacetyl-ACP + proton + Nicotinamide adenine dinucleotide phosphate - reduced ⇌ (3R)-3-Hydroxyacyl-[acyl-carrier protein] + Nicotinamide adenine dinucleotide phosphate in the cytoplasm. 3-oxoacyl-[acyl-carrier-protein] reductase (n-C4:0) (EC 1.1.1.100), encoded by CF001_RS17190 or fabG.
- (3R)-3-Hydroxyacyl-[acyl-carrier protein] → But-2-enoyl-[acyl-carrier protein] + Water in the cytoplasm. 3-hydroxyacyl-[acyl-carrier-protein] dehydratase (n-C4:0) (EC 4.2.1.59), no gene assigned.
- But-2-enoyl-[acyl-carrier protein] + proton + Nicotinamide adenine dinucleotide - reduced → Butyryl-ACP (n-C4:0ACP) + Nicotinamide adenine dinucleotide in the cytoplasm. enoyl-[acyl-carrier-protein] reductase (NADH) (n-C4:0) (EC 1.3.1.9), no gene assigned.
- Butyryl-ACP (n-C4:0ACP) + proton + Malonyl-[acyl-carrier protein] → 3-Oxohexanoyl-[acyl-carrier protein] + acyl carrier protein + Carbon dioxide in the cytoplasm. 3-oxoacyl-[acyl-carrier-protein] synthase (n-C6:0) (EC 2.3.1.41), encoded by CF001_RS18875 and CF001_RS10945.
- 3-Oxohexanoyl-[acyl-carrier protein] + proton + Nicotinamide adenine dinucleotide phosphate - reduced ⇌ (R)-3-Hydroxyhexanoyl-[acyl-carrier protein] + Nicotinamide adenine dinucleotide phosphate in the cytoplasm. 3-oxoacyl-[acyl-carrier-protein] reductase (n-C6:0) (EC 1.1.1.100), encoded by CF001_RS17190 or fabG.
- (R)-3-Hydroxyhexanoyl-[acyl-carrier protein] → Water + trans-Hex-2-enoyl-[acyl-carrier protein] in the cytoplasm. 3-hydroxyacyl-[acyl-carrier-protein] dehydratase (n-C6:0) (EC 4.2.1.59), no gene assigned.
- proton + Nicotinamide adenine dinucleotide - reduced + trans-Hex-2-enoyl-[acyl-carrier protein] → Hexanoyl-ACP (n-C6:0ACP) + Nicotinamide adenine dinucleotide in the cytoplasm. enoyl-[acyl-carrier-protein] reductase (NADH) (n-C6:0) (EC 1.3.1.9), no gene assigned.
- proton + Hexanoyl-ACP (n-C6:0ACP) + Malonyl-[acyl-carrier protein] → 3-Oxooctanoyl-[acyl-carrier protein] + acyl carrier protein + Carbon dioxide in the cytoplasm. 3-oxoacyl-[acyl-carrier-protein] synthase (n-C8:0) (EC 2.3.1.41), encoded by CF001_RS18875 and CF001_RS10945.
- 3-Oxooctanoyl-[acyl-carrier protein] + proton + Nicotinamide adenine dinucleotide phosphate - reduced ⇌ (R)-3-Hydroxyoctanoyl-[acyl-carrier protein] + Nicotinamide adenine dinucleotide phosphate in the cytoplasm. 3-oxoacyl-[acyl-carrier-protein] reductase (n-C8:0) (EC 1.1.1.100), encoded by CF001_RS17190 or fabG.
- (R)-3-Hydroxyoctanoyl-[acyl-carrier protein] → Water + trans-Oct-2-enoyl-[acyl-carrier protein] in the cytoplasm. 3-hydroxyacyl-[acyl-carrier-protein] dehydratase (n-C8:0) (EC 4.2.1.59), no gene assigned.
- proton + Nicotinamide adenine dinucleotide - reduced + trans-Oct-2-enoyl-[acyl-carrier protein] → Nicotinamide adenine dinucleotide + Octanoyl-ACP (n-C8:0ACP) in the cytoplasm. enoyl-[acyl-carrier-protein] reductase (NADH) (n-C8:0) (EC 1.3.1.9), no gene assigned.
- proton + Malonyl-[acyl-carrier protein] + Octanoyl-ACP (n-C8:0ACP) → 3-Oxodecanoyl-[acyl-carrier protein] + acyl carrier protein + Carbon dioxide in the cytoplasm. 3-oxoacyl-[acyl-carrier-protein] synthase (n-C10:0) (EC 2.3.1.41), encoded by CF001_RS18875 and CF001_RS10945.
- 3-Oxodecanoyl-[acyl-carrier protein] + proton + Nicotinamide adenine dinucleotide phosphate - reduced ⇌ (R)-3-Hydroxydecanoyl-[acyl-carrier protein] + Nicotinamide adenine dinucleotide phosphate in the cytoplasm. 3-oxoacyl-[acyl-carrier-protein] reductase (n-C10:0) (EC 1.1.1.100), encoded by CF001_RS17190 or fabG.
- (R)-3-Hydroxydecanoyl-[acyl-carrier protein] → Water + trans-Dec-2-enoyl-[acyl-carrier protein] in the cytoplasm. 3-hydroxyacyl-[acyl-carrier-protein] dehydratase (n-C10:0) (EC 4.2.1.59), no gene assigned.
- proton + Nicotinamide adenine dinucleotide - reduced + trans-Dec-2-enoyl-[acyl-carrier protein] → Decanoyl-ACP (n-C10:0ACP) + Nicotinamide adenine dinucleotide in the cytoplasm. enoyl-[acyl-carrier-protein] reductase (NADH) (n-C10:0) (EC 1.3.1.9), no gene assigned.
- Decanoyl-ACP (n-C10:0ACP) + proton + Malonyl-[acyl-carrier protein] → 3-Oxododecanoyl-[acyl-carrier protein] + acyl carrier protein + Carbon dioxide in the cytoplasm. 3-oxoacyl-[acyl-carrier-protein] synthase (n-C12:0) (EC 2.3.1.41), encoded by CF001_RS10945 and CF001_RS18875.
- 3-Oxododecanoyl-[acyl-carrier protein] + proton + Nicotinamide adenine dinucleotide phosphate - reduced ⇌ (R)-3-Hydroxydodecanoyl-[acyl-carrier protein] + Nicotinamide adenine dinucleotide phosphate in the cytoplasm. 3-oxoacyl-[acyl-carrier-protein] reductase (n-C12:0) (EC 1.1.1.100), encoded by CF001_RS17190 or fabG.
- (R)-3-Hydroxydodecanoyl-[acyl-carrier protein] → Water + trans-Dodec-2-enoyl-[acyl-carrier protein] in the cytoplasm. 3-hydroxyacyl-[acyl-carrier-protein] dehydratase (n-C12:0) (EC 4.2.1.59), no gene assigned.
- proton + Nicotinamide adenine dinucleotide - reduced + trans-Dodec-2-enoyl-[acyl-carrier protein] → Dodecanoyl-ACP (n-C12:0ACP) + Nicotinamide adenine dinucleotide in the cytoplasm. enoyl-[acyl-carrier-protein] reductase (NADH) (n-C12:0) (EC 1.3.1.9), no gene assigned.
- Dodecanoyl-ACP (n-C12:0ACP) + proton + Malonyl-[acyl-carrier protein] → 3-Oxotetradecanoyl-[acyl-carrier protein] + acyl carrier protein + Carbon dioxide in the cytoplasm. 3-oxoacyl-[acyl-carrier-protein] synthase (n-C14:0) (EC 2.3.1.41), encoded by CF001_RS10945 and CF001_RS18875.
- 3-Oxotetradecanoyl-[acyl-carrier protein] + proton + Nicotinamide adenine dinucleotide phosphate - reduced ⇌ (R)-3-Hydroxytetradecanoyl-[acyl-carrier protein] + Nicotinamide adenine dinucleotide phosphate in the cytoplasm. 3-oxoacyl-[acyl-carrier-protein] reductase (n-C14:0) (EC 1.1.1.100), encoded by CF001_RS17190 or fabG.
- (R)-3-Hydroxytetradecanoyl-[acyl-carrier protein] → Water + trans-Tetradec-2-enoyl-[acyl-carrier protein] in the cytoplasm. 3-hydroxyacyl-[acyl-carrier-protein] dehydratase (n-C14:0) (EC 4.2.1.59), no gene assigned.
- proton + Nicotinamide adenine dinucleotide - reduced + trans-Tetradec-2-enoyl-[acyl-carrier protein] → Myristoyl-ACP (n-C14:0ACP) + Nicotinamide adenine dinucleotide in the cytoplasm. enoyl-[acyl-carrier-protein] reductase (NADH) (n-C14:0) (EC 1.3.1.9), no gene assigned.
- proton + Malonyl-[acyl-carrier protein] + Myristoyl-ACP (n-C14:0ACP) → 3-Oxohexadecanoyl-[acyl-carrier protein] + acyl carrier protein + Carbon dioxide in the cytoplasm. 3-oxoacyl-[acyl-carrier-protein] synthase (n-C16:0) (EC 2.3.1.41), encoded by CF001_RS18875 and CF001_RS10945.
- 3-Oxohexadecanoyl-[acyl-carrier protein] + proton + Nicotinamide adenine dinucleotide phosphate - reduced ⇌ R-3-hydroxypalmitoyl-[acyl-carrier protein] + Nicotinamide adenine dinucleotide phosphate in the cytoplasm. 3-oxoacyl-[acyl-carrier-protein] reductase (n-C16:0) (EC 1.1.1.100), encoded by CF001_RS17190 or fabG.
- R-3-hydroxypalmitoyl-[acyl-carrier protein] → Water + trans-Hexadec-2-enoyl-[acyl-carrier protein] in the cytoplasm. 3-hydroxyacyl-[acyl-carrier-protein] dehydratase (n-C16:0) (EC 4.2.1.59), no gene assigned.
- proton + Nicotinamide adenine dinucleotide - reduced + trans-Hexadec-2-enoyl-[acyl-carrier protein] → Nicotinamide adenine dinucleotide + Palmitoyl-ACP (n-C16:0ACP) in the cytoplasm. enoyl-[acyl-carrier-protein] reductase (NADH) (n-C16:0) (EC 1.3.1.9), no gene assigned.
- proton + Malonyl-[acyl-carrier protein] + Palmitoyl-ACP (n-C16:0ACP) → 3-Oxooctadecanoyl-[acyl-carrier protein] + acyl carrier protein + Carbon dioxide in the cytoplasm. 3-oxoacyl-[acyl-carrier-protein] synthase (n-C18:0) (EC 2.3.1.41), encoded by CF001_RS10945 and CF001_RS18875.
- 3-Oxooctadecanoyl-[acyl-carrier protein] + proton + Nicotinamide adenine dinucleotide phosphate - reduced ⇌ (R)-3-Hydroxyoctadecanoyl-[acyl-carrier protein] + Nicotinamide adenine dinucleotide phosphate in the cytoplasm. 3-oxoacyl-[acyl-carrier-protein] reductase (n-C18:0) (EC 1.1.1.100), encoded by CF001_RS17190.
- (R)-3-Hydroxyoctadecanoyl-[acyl-carrier protein] → Water + trans-octadec-2-enoyl-[acyl-carrier protein] in the cytoplasm. 3-hydroxyacyl-[acyl-carrier-protein] dehydratase (n-C18:0) (EC 4.2.1.59), no gene assigned.
- proton + Nicotinamide adenine dinucleotide - reduced + trans-octadec-2-enoyl-[acyl-carrier protein] → Nicotinamide adenine dinucleotide + Octadecanoyl-ACP (n-C18:0ACP) in the cytoplasm. enoyl-[acyl-carrier-protein] reductase (NADH) (n-C18:0) (EC 1.3.1.9), no gene assigned.
- 3-Oxostearoyl-ACP + proton + Nicotinamide adenine dinucleotide phosphate - reduced → 3-Hydroxystearoyl-ACP + Nicotinamide adenine dinucleotide phosphate in the cytoplasm. Fatty Acid Synthase Polyunsaturated Fatty Acid Biosynthesis (EC 2.3.1.85), encoded by fabG.

Genes: CF001_RS17190, fabG, CF001_RS18875, CF001_RS10945, PGN_RS05640, CF001_RS16090, PGN_RS08255, CF001_RS19050, CF001_RS16455, CF001_RS16095